One subsystem of R_bromii_L263 (cumbof/muODE), a genome-scale metabolic model of an organism or community that the file does not name: 7 reactions and 4 genes.

reaction | equation | compartment | EC | gene rule | PMID
Acetate:CoA ligase (AMP-forming) | ATP + CoA + Acetate -> PPi + H+ + AMP + Acetyl-CoA | cytosol | 6.2.1.1 | NZ_DS480325_1_127 | -
ATP:acetate adenylyltransferase | ATP + Acetate -> PPi + Acetyl adenylate | cytosol | 6.2.1.1 | NZ_DS480325_1_127 | -
acetyl adenylate:CoA acetyltransferase | CoA + Acetyl adenylate -> H+ + AMP + Acetyl-CoA | cytosol | 6.2.1.1 | NZ_DS480325_1_127 | -
L-Leucine:2-oxoglutarate aminotransferase | 2-Oxoglutarate + L-Leucine <-> L-Glutamate + 4MOP | cytosol | 2.6.1.42 | NZ_DS480317_1_54 | -
L-Valine:2-oxoglutarate aminotransferase | 2-Oxoglutarate + L-Valine <-> L-Glutamate + 3-Methyl-2-oxobutanoate | cytosol | 2.6.1.42 | NZ_DS480317_1_54 | -
L-Isoleucine:2-oxoglutarate aminotransferase | 2-Oxoglutarate + L-Isoleucine <-> L-Glutamate + 3MOP | cytosol | 2.6.1.42 | NZ_DS480317_1_54 | -
2-oxobutanoate:ferredoxin 2-oxidoreductase (CoA-propionylating) | CoA + 2-Oxobutyrate + 2 Oxidizedferredoxin -> H+ + CO2 + Propionyl-CoA + 2 Reducedferredoxin | cytosol | 1.2.7.1 | NZ_DS480326_1_45 and NZ_DS480326_1_46 | -

Genes: NZ_DS480325_1_127, NZ_DS480317_1_54, NZ_DS480326_1_45, NZ_DS480326_1_46

Subsystem: L-isoleucine biosynthesis V